One subsystem of SRR22360839_bin.14 (ParkinsonLab/Chicken_microbiome), a genome-scale metabolic model of an organism or community that the file does not name: 5 reactions and 2 genes.

reaction | equation | compartment | EC | gene rule | PMID
D-glucose-6-phosphate aldose-ketose-isomerase | D-glucose-6-phosphate <=> D-fructose-6-phosphate | cytosol | 5.3.1.9 | k141_49768_2584_1562 | -
beta-D-Glucose 6-phosphate ketol-isomerase | beta-D-Glucose 6-phosphate <=> D-fructose-6-phosphate | cytosol | 5.3.1.9 | k141_49768_2584_1562 | -
D-Glucosamine 1-phosphate 1,6-phosphomutase | D-Glucosamine1-phosphate <=> D-Glucosamine phosphate | cytosol | 5.4.2.10 | k141_59711_5_1081 | -
alpha-D-Glucose 6-phosphate ketol-isomerase | D-glucose-6-phosphate <=> beta-D-Glucose 6-phosphate | cytosol | 5.3.1.9 | k141_49768_2584_1562 | -
alpha-D-Glucose 6-phosphate ketol-isomerase | 6-O-phosphonato-alpha-D-glucopyranose <=> 6-O-phosphonato-beta-D-fructofuranose | cytosol | 5.3.1.9 | k141_49768_2584_1562 | -

Subsystem: UDP-N-acetyl-D-glucosamine biosynthesis I